A KEGG organism pathway
Organism: Micropterus salmoides (largemouth bass) (Eukaryotes > Animals > Fishes > other Teleostei) (part 9 of 14)
Projected from a reference pathway through KEGG orthologs, so not all of it need apply to this organism.

Further reactions
  P1,P4-Bis(5'-adenosyl)tetraphosphate <=> ATP. P1,P4-Bis(5'-adenosyl)tetraphosphate + H2O <=> ATP + AMP (R00184, EC 3.6.1.17). Catalysed by bis(5'-nucleosidyl)-tetraphosphatase: nudt2 (119886827), 119890904.
  ATP <=> AMP. ATP + H2O <=> AMP + Diphosphate (R00087, EC 3.6.1.9). Catalysed by ectonucleotide pyrophosphatase/phosphodiesterase family member 1/3: 119907940, 119908154, enpp1.
  ATP <=> 3',5'-Cyclic AMP. ATP <=> 3',5'-Cyclic AMP + Diphosphate (R00089, EC 4.6.1.1). Catalysed by adenylate cyclase 1: 119900267, 119902050; adenylate cyclase 2: adcy2a, adcy2b; adenylate cyclase 3: adcy3a; adenylate cyclase 5: adcy5; adenylate cyclase 6: 119905272, 119905502; adenylate cyclase 7: adcy7; adenylate cyclase 8: adcy8, 119908444, si:dkey-206f10.1, 119915897; adenylate cyclase 9: 119889816, adcy9a.
  3',5'-Cyclic AMP <=> AMP. 3',5'-Cyclic AMP + H2O <=> AMP (R00191, EC 3.1.4.17, 3.1.4.53). Catalysed by cAMP-specific phosphodiesterase 4: pde4a (119891291), pde4d (119891431), 119892850, 119898676, pde4ba (119900422), 119900502, pde4ca (119902233); cGMP-inhibited 3',5'-cyclic phosphodiesterase B: pde3b; dual 3',5'-cyclic-AMP and -GMP phosphodiesterase 11: pde11al, 119900134, pde11a; calcium/calmodulin-dependent 3',5'-cyclic nucleotide phosphodiesterase: 119886134, pde1cb, pde1a, 119905434; cGMP-dependent 3',5'-cyclic phosphodiesterase: pde2a; high affinity cAMP-specific 3',5'-cyclic phosphodiesterase 7: 119908867, pde7a (119909564); high affinity cAMP-specific and IBMX-insensitive 3',5'-cyclic phosphodiesterase 8: pde8a (119890213), 119906555, pde8b (119915002); cAMP and cAMP-inhibited cGMP 3',5'-cyclic phosphodiesterase 10: pde10a; cGMP-inhibited 3',5'-cyclic phosphodiesterase A: 119883271, 119893568.
  dATP <=> dADP. dATP + Pyruvate <=> dADP + Phosphoenolpyruvate (R01138, EC 2.7.1.40). Catalysed by pyruvate kinase: pkma, pklr.
  dADP <=> dAMP. ATP + dAMP <=> ADP + dADP (R01547, EC 2.7.4.3). Catalysed by adenylate kinase: ak8, 119892348, ak4, ak5, ak2, 119909540, ak7b, ak1; adenylate kinase: ak6; adenylate/nucleoside-diphosphate kinase: ak9.
  dAMP <=> Deoxyadenosine. dAMP + H2O <=> Deoxyadenosine + Orthophosphate (R02088, EC 3.1.3.5, 3.1.3.89). Catalysed by 5'-nucleotidase: 119887178, 119893414, nt5c2b, nt5c1aa, 119908554, 119909793, 119912044, 119912714, 119913422, nt5c2l1, 119916146, nt5c2a; 5'-deoxynucleotidase: hddc2; 5'-nucleotidase: nt5e, 119911032.
  Deoxyadenosine <=> Deoxyinosine. Deoxyadenosine + H2O <=> Deoxyinosine + Ammonia (R02556, EC 3.5.4.4). Catalysed by adenosine deaminase: ada; adenosine deaminase CECR1: ada2a, ada2b.
  Deoxyadenosine <=> Adenine. Deoxyadenosine + Orthophosphate <=> Adenine + 2-Deoxy-D-ribose 1-phosphate (R02557, EC 2.4.2.1). Catalysed by purine-nucleoside phosphorylase: 119884376, pnp4a, pnp4b, pnp6, pnp5b, pnp5a.
  dAMP <=> Deoxyadenosine. ATP + Deoxyadenosine <=> ADP + dAMP (R02089, EC 2.7.1.76). Catalysed by deoxycitidine/deoxyadenosine/deoxyguanosine kinase: zgc:110540, dck.
  Sulfite <=> Sulfate. Sulfite + Oxygen + H2O <=> Sulfate + Hydrogen peroxide (R00533, EC 1.8.3.1). Catalysed by sulfite oxidase: suox (119885907).
  Hydrogen sulfide <=> S-Sulfanylglutathione. Hydrogen sulfide + Glutathione + Quinone <=> S-Sulfanylglutathione + Hydroquinone (R11929, EC 1.8.5.8). Catalysed by eukaryotic sulfide quinone oxidoreductase: 119894398, 119894399.
  S-Sulfanylglutathione <=> Sulfite. S-Sulfanylglutathione + Oxygen + H2O <=> Glutathione + Sulfite (R08678, EC 1.13.11.18). Catalysed by sulfur dioxygenase: ethe1 (119897216).
  Cob(I)yrinate a,c diamide <=> Adenosyl cobyrinate a,c diamide. Cob(I)yrinate a,c diamide + ATP <=> Adenosyl cobyrinate a,c diamide + Triphosphate (R05220, EC 2.5.1.17). Catalysed by cob(I)alamin adenosyltransferase: mmab.
  1-(5'-Phosphoribosyl)-5-amino-4-imidazolecarboxamide <=> 5-Amino-4-imidazolecarboxyamide. 1-(5'-Phosphoribosyl)-5-amino-4-imidazolecarboxamide + Diphosphate <=> 5-Amino-4-imidazolecarboxyamide + 5-Phospho-alpha-D-ribose 1-diphosphate (R04378, EC 2.4.2.7). Catalysed by adenine phosphoribosyltransferase: aprt.
  Hypoxanthine <=> Deoxyinosine. Deoxyinosine + Orthophosphate <=> Hypoxanthine + 2-Deoxy-D-ribose 1-phosphate (R02748, EC 2.4.2.1). Catalysed by purine-nucleoside phosphorylase: 119884376, pnp4a, pnp4b, pnp6, pnp5b, pnp5a.
  IMP <=> Hypoxanthine. IMP + Diphosphate <=> Hypoxanthine + 5-Phospho-alpha-D-ribose 1-diphosphate (R01132, EC 2.4.2.8). Catalysed by hypoxanthine phosphoribosyltransferase: hprt1, hprt1l.
  IMP <=> GMP. IMP + Ammonia + NADP+ <=> GMP + NADPH + H+ (R01134, EC 1.7.1.7). Catalysed by GMP reductase: gmpr (119907916), gmpr2 (119912065).
  Dimethylallyl diphosphate <=> tRNA containing 6-isopentenyladenosine. Dimethylallyl diphosphate + tRNA adenine <=> Diphosphate + tRNA containing 6-isopentenyladenosine (R01122, EC 2.5.1.75). Catalysed by tRNA dimethylallyltransferase: trit1 (119907117).
  3-Methyl-2-oxobutanoic acid <=> [Dihydrolipoyllysine-residue (2-methylpropanoyl)transferase] S-(2-methylpropanoyl)dihydrolipoyllysine. 3-Methyl-2-oxobutanoic acid + Enzyme N6-(lipoyl)lysine <=> [Dihydrolipoyllysine-residue (2-methylpropanoyl)transferase] S-(2-methylpropanoyl)dihydrolipoyllysine + CO2 (R01701, EC 1.2.4.4). Catalysed by 2-oxoisovalerate dehydrogenase E1 component subunit alpha: bckdha; 2-oxoisovalerate dehydrogenase E1 component subunit beta: bckdhb.
  2-Oxobutanoate <=> 2-(alpha-Hydroxypropyl)thiamine diphosphate. 2-Oxobutanoate + Thiamin diphosphate <=> 2-(alpha-Hydroxypropyl)thiamine diphosphate + CO2 (R10996, EC 1.2.4.4). Catalysed by 2-oxoisovalerate dehydrogenase E1 component subunit alpha: bckdha; 2-oxoisovalerate dehydrogenase E1 component subunit beta: bckdhb.
  2-(alpha-Hydroxypropyl)thiamine diphosphate <=> Enzyme N6-(S-propyldihydrolipoyl)lysine. 2-(alpha-Hydroxypropyl)thiamine diphosphate + Enzyme N6-(lipoyl)lysine <=> Enzyme N6-(S-propyldihydrolipoyl)lysine + Thiamin diphosphate (R10997, EC 1.2.4.4). Catalysed by 2-oxoisovalerate dehydrogenase E1 component subunit alpha: bckdha; 2-oxoisovalerate dehydrogenase E1 component subunit beta: bckdhb.
  (S)-3-Methyl-2-oxopentanoic acid <=> [Dihydrolipoyllysine-residue (2-methylpropanoyl)transferase] S-(2-methylbutanoyl)dihydrolipoyllysine. (S)-3-Methyl-2-oxopentanoic acid + Enzyme N6-(lipoyl)lysine <=> [Dihydrolipoyllysine-residue (2-methylpropanoyl)transferase] S-(2-methylbutanoyl)dihydrolipoyllysine + CO2 (R04225, EC 1.2.4.4). Catalysed by 2-oxoisovalerate dehydrogenase E1 component subunit alpha: bckdha; 2-oxoisovalerate dehydrogenase E1 component subunit beta: bckdhb.
  (S)-2-Methylbutanoyl-CoA <=> [Dihydrolipoyllysine-residue (2-methylpropanoyl)transferase] S-(2-methylbutanoyl)dihydrolipoyllysine. (S)-2-Methylbutanoyl-CoA + Enzyme N6-(dihydrolipoyl)lysine <=> CoA + [Dihydrolipoyllysine-residue (2-methylpropanoyl)transferase] S-(2-methylbutanoyl)dihydrolipoyllysine (R03174, EC 2.3.1.168). Catalysed by 2-oxoisovalerate dehydrogenase E2 component (dihydrolipoyl transacylase): dbt.
  alpha-D-Glucose <=> D-Fructose (R00878, EC 5.3.1.5). Catalysed by xylose isomerase: 119898055.
  D-Fructose <=> D-Fructose 6-phosphate. ATP + D-Fructose <=> ADP + D-Fructose 6-phosphate (R00760, EC 2.7.1.1). Catalysed by hexokinase: 119884553, hkdc1, 119889994, 119891113, 119891493, 119895022, 119897855.
  D-Fructose <=> D-Fructose 1-phosphate. ATP + D-Fructose <=> ADP + D-Fructose 1-phosphate (R00866, EC 2.7.1.3). Catalysed by ketohexokinase: khk (119886740).
  D-Fructose 1-phosphate <=> Glycerone phosphate. D-Fructose 1-phosphate <=> Glycerone phosphate + D-Glyceraldehyde (R02568, EC 4.1.2.13). Catalysed by fructose-bisphosphate aldolase, class I: aldoca, 119888631, aldocb, aldoab, 119918448.
  alpha-D-Glucose <=> beta-D-Glucose (R01602, EC 5.1.3.3). Catalysed by aldose 1-epimerase: galm.
  beta-D-Glucose <=> beta-D-Glucose 6-phosphate. ATP + beta-D-Glucose <=> ADP + beta-D-Glucose 6-phosphate (R01600, EC 2.7.1.1, 2.7.1.2). Catalysed by hexokinase: 119884553, hkdc1, 119889994, 119891113, 119891493, 119895022, 119897855; glucokinase: gck.
  beta-D-Glucose <=> beta-D-Glucose 6-phosphate. beta-D-Glucose + ADP <=> beta-D-Glucose 6-phosphate + AMP (R09086, EC 2.7.1.147). Catalysed by ADP-dependent glucokinase: adpgk2, adpgk.
  alpha-D-Glucose <=> Dextrin. Dextrin + H2O <=> D-Glucose + Dextrin (R01791, EC 3.2.1.3). Catalysed by maltase-glucoamylase: si (119883214).
  alpha-D-Glucose 6-phosphate <=> alpha-D-Glucose. alpha-D-Glucose 6-phosphate + H2O <=> alpha-D-Glucose + Orthophosphate (R01788, EC 3.1.3.9). Catalysed by glucose-6-phosphatase: g6pc3 (119915391), 119915799, g6pc1a.1 (119915800), 119918811.
  (Man)1 (Ser/Thr)1 <=> (GlcNAc)1 (Man)1 (Ser/Thr)1. UDP-N-acetyl-D-glucosamine + G13027 <=> UDP + G13026 (R07619, EC 2.4.1.-). Catalysed by beta-1,2-N-acetylglucosaminyltransferase: pomgnt1 (119900226).
  CTP <=> CMP. CTP + H2O <=> CMP + Diphosphate (R00515, EC 3.6.1.9, 3.6.1.-). Catalysed by ectonucleotide pyrophosphatase/phosphodiesterase family member 1/3: 119907940, 119908154, enpp1; putative bifunctional nucleoside triphosphate pyrophosphatase / methyltransferase: asmtl (119904378).
  CMP <=> Cytidine. CMP + H2O <=> Cytidine + Orthophosphate (R00511, EC 3.1.3.5, 3.1.3.91). Catalysed by 5'-nucleotidase: 119887178, 119893414, nt5c2b, nt5c1aa, 119908554, 119909793, 119912044, 119912714, 119913422, nt5c2l1, 119916146, nt5c2a; 5'-nucleotidase: nt5e, 119911032; 7-methylguanosine nucleotidase: 119892486, nt5c3a (119897007), 119915771.
  Cytidine <=> Uridine. Cytidine + H2O <=> Uridine + Ammonia (R01878, EC 3.5.4.5). Catalysed by cytidine deaminase: cdab (119886188), zgc:103586 (119913287).
  Malonate <=> Malonyl-CoA. ATP + Malonate + CoA <=> AMP + Diphosphate + Malonyl-CoA (R12300, EC 6.2.1.76, 6.2.1.-). Catalysed by malonyl-CoA/methylmalonyl-CoA synthetase: acsf3.
  Uracil <=> Pseudouridine 5'-phosphate. Uracil + D-Ribose 5-phosphate <=> Pseudouridine 5'-phosphate + H2O (R01055, EC 4.2.1.70). Catalysed by pseudouridylate synthase / pseudouridine kinase: 119887135, zgc:136858 (119893481).
  CMP <=> Cytidine. ATP + Cytidine <=> ADP + CMP (R00513, EC 2.7.1.48). Catalysed by uridine kinase: uck2a (119901227), uck2b (119902377), uckl1a (119905088), uckl1b (119905396), si:ch211-243j20.2 (119908638), uck1 (119914121), 119915250.
  CMP <=> Cytidine. UTP + Cytidine <=> UDP + CMP (R00516). Catalysed by uridine kinase: uck2a, uck2b, uckl1a, uckl1b, si:ch211-243j20.2, uck1, 119915250.
  CMP <=> Cytidine. GTP + Cytidine <=> GDP + CMP (R00517, EC 2.7.1.48). Catalysed by uridine kinase: uck2a, uck2b, uckl1a, uckl1b, si:ch211-243j20.2, uck1, 119915250.
  CMP <=> Cytidine. dATP + Cytidine <=> dADP + CMP (R01548). Catalysed by uridine kinase: uck2a, uck2b, uckl1a, uckl1b, si:ch211-243j20.2, uck1, 119915250.
  CMP <=> Cytidine. dGTP + Cytidine <=> dGDP + CMP (R02091). Catalysed by uridine kinase: uck2a, uck2b, uckl1a, uckl1b, si:ch211-243j20.2, uck1, 119915250.
  CMP <=> Cytidine. dCTP + Cytidine <=> dCDP + CMP (R02371). Catalysed by uridine kinase: uck2a, uck2b, uckl1a, uckl1b, si:ch211-243j20.2, uck1, 119915250.
  CMP <=> Cytidine. dUTP + Cytidine <=> dUDP + CMP (R02372). Catalysed by uridine kinase: uck2a, uck2b, uckl1a, uckl1b, si:ch211-243j20.2, uck1, 119915250.
  CTP <=> CDP. CTP + H2O <=> CDP + Orthophosphate (R00569, EC 3.6.1.5). Catalysed by apyrase: entpd3, entpd1.
  CDP <=> CMP. ATP + CMP <=> ADP + CDP (R00512, EC 2.7.4.14). Catalysed by UMP-CMP kinase: cmpk1; UMP-CMP kinase 2, mitochondrial: cmpk2.
  CDP <=> CMP. CDP + H2O <=> CMP + Orthophosphate (R00514, EC 3.6.1.5). Catalysed by apyrase: entpd3, entpd1.
  dCTP <=> dCMP. dCTP + H2O <=> dCMP + Diphosphate (R01668, EC 3.6.1.12). Catalysed by dCTP diphosphatase: dctpp1 (119898839).
  UTP <=> UDP. UTP + H2O <=> UDP + Orthophosphate (R00159, EC 3.6.1.5). Catalysed by apyrase: entpd3, entpd1.
  dUDP <=> dUMP. ATP + dUMP <=> ADP + dUDP (R02098, EC 2.7.4.9). Catalysed by dTMP kinase: dtymk.
  dUMP <=> dCMP. dCMP + H2O <=> dUMP + Ammonia (R01663, EC 3.5.4.12). Catalysed by dCMP deaminase: dctd (119910492).
  L-Lysine + Biotin <=> Biocytin. Biocytin + H2O <=> Biotin + L-Lysine (R01077, EC 3.5.1.12). Catalysed by biotinidase: 119906734, 119906832, 119907789.
  D-Proline <=> 1-Pyrroline-2-carboxylate. D-Proline + Oxygen <=> 1-Pyrroline-2-carboxylate + Hydrogen peroxide (R02894, EC 1.4.3.3). Catalysed by D-amino-acid oxidase: 119891819.
  Cadaverine <=> 5-Aminopentanal. Cadaverine + H2O + Oxygen <=> 5-Aminopentanal + Ammonia + Hydrogen peroxide (R06740, EC 1.4.3.21). Catalysed by primary-amine oxidase: aoc2 (119918397).
  (S)-2,3,4,5-Tetrahydropyridine-2-carboxylate <=> L-Pipecolate. L-Pipecolate + Oxygen <=> (S)-2,3,4,5-Tetrahydropyridine-2-carboxylate + Hydrogen peroxide (R02204, EC 1.5.3.7). Catalysed by sarcosine oxidase / L-pipecolate oxidase: pipox.
  D-Serine <=> Pyruvate. D-Serine <=> Pyruvate + Ammonia (R00221, EC 4.3.1.18). Catalysed by D-serine ammonia-lyase: zgc:162816 (119902465).
  L-Serine <=> Dehydroalanine. L-Serine <=> Dehydroalanine + H2O (R00590, EC 4.3.1.17). Catalysed by L-serine/L-threonine ammonia-lyase: 119892499, sdsl.
  L-Serine <=> L-Cysteine. L-Serine + Hydrogen sulfide <=> L-Cysteine + H2O (R00891, EC 4.2.1.22). Catalysed by cystathionine beta-synthase: cbsb, 119903997.
  L-Serine <=> 5,10-Methylenetetrahydromethanopterin. L-Serine + 5,6,7,8-Tetrahydromethanopterin <=> 5,10-Methylenetetrahydromethanopterin + Glycine + H2O (R09099, EC 2.1.2.1). Catalysed by glycine hydroxymethyltransferase: shmt1, shmt2, 119905685.
  UDP-N-acetyl-alpha-D-glucosamine <=> Chitin. UDP-N-acetyl-alpha-D-glucosamine + Chitin <=> UDP + Chitin (R02335, EC 2.4.1.16). Catalysed by chitin synthase: chs1 (119890810), 119907742, 119907746.
  Chitin <=> N-Acetyl-D-glucosamine. Chitin + H2O <=> N-Acetyl-D-glucosamine + Chitin (R01206, EC 3.2.1.14). Catalysed by chitinase: 119885399, 119885404, chia.1 (119886621), 119886997, 119905242, 119905369, 119905787, 119919390.
  N-Acetyl-D-glucosamine <=> N-Acetyl-D-mannosamine (R01207, EC 5.1.3.8). Catalysed by N-acylglucosamine 2-epimerase: 119905973.
  Chitin <=> Chitobiose. Chitin + H2O <=> Chitobiose + Chitin (R02334, EC 3.2.1.14). Catalysed by chitinase: 119885399, 119885404, chia.1, 119886997, 119905242, 119905369, 119905787, 119919390.
  Chitobiose <=> N-Acetyl-D-glucosamine. Chitobiose + H2O <=> 2 N-Acetyl-D-glucosamine (R00022, EC 3.2.1.52). Catalysed by hexosaminidase: hexa, hexb.
  Uroporphyrinogen I <=> Coproporphyrinogen I. Uroporphyrinogen I <=> Coproporphyrinogen I + 4 CO2 (R04972, EC 4.1.1.37). Catalysed by uroporphyrinogen decarboxylase: urod.
  Heme <=> Biliverdin. Heme + 3 [Reduced NADPH---hemoprotein reductase] + 3 Oxygen <=> Biliverdin + CO + Fe2+ + 3 [Oxidized NADPH---hemoprotein reductase] + 3 H2O (R00311, EC 1.14.14.18). Catalysed by heme oxygenase 1: hmox1a (119883566), 119899208; heme oxygenase 2: 119889868, 119911190.
  Heme <=> Cytochrome c. Cytochrome c <=> Apocytochrome c + Heme (R02480, EC 4.4.1.17). Catalysed by cytochrome c heme-lyase: 119905933.
  Heme <=> Heme O. Heme + H2O + trans,trans-Farnesyl diphosphate <=> Heme O + Diphosphate (R07411, EC 2.5.1.141). Catalysed by heme o synthase: 119884946, cox10 (119916060).
  Heme O <=> Heme A. Heme O + H2O + 2 Acceptor <=> Heme A + 2 Reduced acceptor (R07412, EC 1.17.99.9). Catalysed by heme a synthase: 119887173, 119917259.
  L-Proline <=> Hydroxyproline. L-Proline + 2-Oxoglutarate + Oxygen <=> Hydroxyproline + Succinate + CO2 (R01252, EC 1.14.11.2). Catalysed by prolyl 4-hydroxylase: p4ha3 (119883064), p4ha2 (119895344), 119901492, 119916068, p4ha1b (119917625).
  Hydroxyproline <=> L-1-Pyrroline-3-hydroxy-5-carboxylate. Hydroxyproline + NAD+ <=> L-1-Pyrroline-3-hydroxy-5-carboxylate + NADH + H+ (R03291, EC 1.5.1.2). Catalysed by pyrroline-5-carboxylate reductase: pycr1a, pycr1b, pycr3.
  Hydroxyproline <=> L-1-Pyrroline-3-hydroxy-5-carboxylate. Hydroxyproline + NADP+ <=> L-1-Pyrroline-3-hydroxy-5-carboxylate + NADPH + H+ (R03293, EC 1.5.1.2). Catalysed by pyrroline-5-carboxylate reductase: pycr1a, pycr1b, pycr3.
  Hydroxyproline <=> L-1-Pyrroline-3-hydroxy-5-carboxylate. Hydroxyproline + Quinone <=> L-1-Pyrroline-3-hydroxy-5-carboxylate + Hydroquinone (R03295, EC 1.5.5.3). Catalysed by hydroxyproline dehydrogenase: prodh2 (119916307).
  alpha-D-Ribose 1-phosphate <=> D-Ribose 5-phosphate (R01057, EC 5.4.2.2, 5.4.2.7). Catalysed by phosphoglucomutase: pgm1; phosphoglucomutase / phosphopentomutase: pgm2.
  UMP <=> UTP. UTP + H2O <=> UMP + Diphosphate (R00662, EC 3.6.1.9, 3.6.1.-). Catalysed by ectonucleotide pyrophosphatase/phosphodiesterase family member 1/3: 119907940, 119908154, enpp1; putative bifunctional nucleoside triphosphate pyrophosphatase / methyltransferase: asmtl.
  UMP <=> Uridine. UMP + H2O <=> Uridine + Orthophosphate (R00963, EC 3.1.3.5). Catalysed by 5'-nucleotidase: 119887178, 119893414, nt5c2b, nt5c1aa, 119908554, 119909793, 119912044, 119912714, 119913422, nt5c2l1, 119916146, nt5c2a; 5'-nucleotidase: nt5e, 119911032.
  UMP <=> Uridine. UTP + Uridine <=> UDP + UMP (R00967). Catalysed by uridine kinase: uck2a, uck2b, uckl1a, uckl1b, si:ch211-243j20.2, uck1, 119915250.
  UMP <=> Uridine. GTP + Uridine <=> GDP + UMP (R00968, EC 2.7.1.48). Catalysed by uridine kinase: uck2a, uck2b, uckl1a, uckl1b, si:ch211-243j20.2, uck1, 119915250.
  UMP <=> Uridine. ITP + Uridine <=> IDP + UMP (R00970). Catalysed by uridine kinase: uck2a, uck2b, uckl1a, uckl1b, si:ch211-243j20.2, uck1, 119915250.
  UMP <=> Uridine. dGTP + Uridine <=> dGDP + UMP (R01880). Catalysed by uridine kinase: uck2a, uck2b, uckl1a, uckl1b, si:ch211-243j20.2, uck1, 119915250.
  UMP <=> Uridine. dTTP + Uridine <=> dTDP + UMP (R02097). Catalysed by uridine kinase: uck2a, uck2b, uckl1a, uckl1b, si:ch211-243j20.2, uck1, 119915250.
  UMP <=> Uridine. dCTP + Uridine <=> dCDP + UMP (R02327). Catalysed by uridine kinase: uck2a, uck2b, uckl1a, uckl1b, si:ch211-243j20.2, uck1, 119915250.
  UMP <=> Uridine. dUTP + Uridine <=> dUDP + UMP (R02332). Catalysed by uridine kinase: uck2a, uck2b, uckl1a, uckl1b, si:ch211-243j20.2, uck1, 119915250.
  Riboflavin <=> FMN. FMN + H2O <=> Riboflavin + Orthophosphate (R00548, EC 3.1.3.2). Catalysed by tartrate-resistant acid phosphatase type 5: acp5a (119899637); low molecular weight phosphotyrosine protein phosphatase: acp1; lysosomal acid phosphatase: 119901733, 119901749.
  FAD <=> FMN. FAD + H2O <=> AMP + FMN (R00160, EC 3.6.1.9). Catalysed by ectonucleotide pyrophosphatase/phosphodiesterase family member 1/3: 119907940, 119908154, enpp1.
  Thiamin diphosphate <=> Thiamin monophosphate. Thiamin diphosphate + H2O <=> Thiamin monophosphate + Orthophosphate (R00615, EC 3.6.1.15). Catalysed by nucleoside-triphosphatase: ntpcr.
  Thiamin diphosphate <=> Thiamin triphosphate. Thiamin triphosphate + H2O <=> Thiamin diphosphate + Orthophosphate (R00618, EC 3.6.1.28). Catalysed by thiamine-triphosphatase: thtpa (119907600).
  Thiamin diphosphate <=> Thiamin triphosphate. Thiamin diphosphate + ADP <=> Thiamin triphosphate + AMP (R11319, EC 2.7.4.3). Catalysed by adenylate kinase: ak8, 119892348, ak4, ak5, ak2, 119909540, ak7b, ak1.
  1-Phosphatidyl-D-myo-inositol <=> Inositol 1-phosphate. 1-Phosphatidyl-D-myo-inositol + H2O <=> Inositol 1-phosphate + 1,2-Diacyl-sn-glycerol (R03332, EC 3.1.4.11, 4.6.1.13). Catalysed by phosphatidylinositol phospholipase C, gamma-1: 119900255, plcg1; 1-phosphatidylinositol phosphodiesterase: si:dkey-152b24.7 (119897129), si:dkey-266f7.9 (119907306); phosphatidylinositol phospholipase C, delta: 119883529, plcd3a, 119902482, 119903805, 119910244, 119915637, 119915647; phosphatidylinositol phospholipase C, beta: plcb1l, 119908913, plcb2, plcb3, 119913412; phosphatidylinositol phospholipase C, gamma-2: 119893498; phosphatidylinositol phospholipase C, epsilon: plce1; phosphatidylinositol phospholipase C, zeta: 119894204, 119898457; phosphatidylinositol phospholipase C, eta: plch1, plch2b, plch2a.
  Inositol 1-phosphate <=> myo-Inositol. Inositol 1-phosphate + H2O <=> myo-Inositol + Orthophosphate (R01185, EC 3.1.3.25). Catalysed by myo-inositol-1(or 4)-monophosphatase: impa1, 119912014, 119912023.
  myo-Inositol + CDP-diacylglycerol <=> 1-Phosphatidyl-D-myo-inositol. CDP-diacylglycerol + myo-Inositol <=> CMP + 1-Phosphatidyl-D-myo-inositol (R01802, EC 2.7.8.11). Catalysed by CDP-diacylglycerol--inositol 3-phosphatidyltransferase: cdipt (119895288).
  1-Phosphatidyl-D-myo-inositol <=> 1-Phosphatidyl-1D-myo-inositol 3-phosphate. ATP + 1-Phosphatidyl-D-myo-inositol <=> ADP + 1-Phosphatidyl-1D-myo-inositol 3-phosphate (R03362, EC 2.7.1.137, 2.7.1.154). Catalysed by phosphatidylinositol 3-kinase: pik3c3 (119911758); phosphatidylinositol-4-phosphate 3-kinase: pik3c2b (119885962), pik3c2a (119893087), pik3c2g (119894203).
  1-Phosphatidyl-D-myo-inositol <=> 1-Phosphatidyl-1D-myo-inositol 3-phosphate. 1-Phosphatidyl-1D-myo-inositol 3-phosphate + H2O <=> 1-Phosphatidyl-D-myo-inositol + Orthophosphate (R03363, EC 3.1.3.64, 3.1.3.67). Catalysed by myotubularin: mtm1 (119912102); phosphatidylinositol-3,4,5-trisphosphate 3-phosphatase and dual-specificity protein phosphatase PTEN: 119884419, ptena (119917190).
  1-Phosphatidyl-D-myo-inositol <=> 1-Phosphatidyl-1D-myo-inositol 4-phosphate. 1-Phosphatidyl-1D-myo-inositol 4-phosphate + H2O <=> 1-Phosphatidyl-D-myo-inositol + Orthophosphate (R11680, EC 3.1.3.-). Catalysed by phosphatidylinositol 4-phosphatase: 119896911, sacm1la (119907092); phosphatidylinositol 4-phosphatase: inpp5f (119917416).
  1-Phosphatidyl-1D-myo-inositol 4-phosphate <=> 1-Phosphatidyl-D-myo-inositol 4,5-bisphosphate. 1-Phosphatidyl-D-myo-inositol 4,5-bisphosphate + H2O <=> 1-Phosphatidyl-1D-myo-inositol 4-phosphate + Orthophosphate (R04404, EC 3.1.3.36). Catalysed by inositol polyphosphate 5-phosphatase INPP5B/F: ocrl (119888523), inpp5b (119897295), 119897369; inositol polyphosphate 5-phosphatase INPP5E: inpp5e (119891082); synaptojanin: synj1 (119895128).
  1-Phosphatidyl-1D-myo-inositol 4-phosphate <=> 1-Phosphatidyl-1D-myo-inositol 3,4-bisphosphate. ATP + 1-Phosphatidyl-1D-myo-inositol 4-phosphate <=> ADP + 1-Phosphatidyl-1D-myo-inositol 3,4-bisphosphate (R05795, EC 2.7.1.154). Catalysed by phosphatidylinositol-4-phosphate 3-kinase: pik3c2b, pik3c2a, pik3c2g.
  1-Phosphatidyl-1D-myo-inositol 3,4-bisphosphate <=> 1-Phosphatidyl-1D-myo-inositol 3-phosphate. 1-Phosphatidyl-1D-myo-inositol 3,4-bisphosphate + H2O <=> 1-Phosphatidyl-1D-myo-inositol 3-phosphate + Orthophosphate (R07299, EC 3.1.3.66). Catalysed by inositol polyphosphate-4-phosphatase: inpp4b, inpp4aa, 119905067, 119912986.
  (GlcN)1 (Ino(acyl)-P)1 (Man)4 (EtN)1 (P)1 <=> (GlcN)1 (Ino(acyl)-P)1 (Man)4 (EtN)2 (P)2. Phosphatidylethanolamine + G00140 <=> 1,2-Diacyl-sn-glycerol + G00141 (R05923, EC 2.7.-.-). Catalysed by GPI ethanolamine phosphate transferase 2/3 subunit F: pigf; GPI ethanolamine phosphate transferase 3 subunit O: pigo.
  (GlcN)1 (Ino(acyl)-P)1 (Man)4 (EtN)2 (P)2 <=> (GlcN)1 (Ino(acyl)-P)1 (Man)4 (EtN)3 (P)3. Phosphatidylethanolamine + G00141 <=> 1,2-Diacyl-sn-glycerol + G00151 (R05924, EC 2.7.-.-). Catalysed by GPI ethanolamine phosphate transferase 2/3 subunit F: pigf; ethanolamine phosphate transferase 2 subunit G: pigg.
  Menaquinone <=> Menaquinol. Menaquinone + H+ + NADH <=> Menaquinol + NAD+ (R02964, EC 1.6.5.2). Catalysed by NAD(P)H dehydrogenase (quinone): nqo1 (119890310), 119904178, 119904181, 119904182.
  2-Polyprenyl-6-methoxyphenol <=> 2-Polyprenyl-6-methoxy-1,4-benzoquinone. 2-Polyprenyl-6-methoxyphenol + Oxygen <=> 2-Polyprenyl-6-methoxy-1,4-benzoquinone + H2O (R08773, EC 1.14.13.-). Catalysed by 4-hydroxy-3-polyprenylbenzoate 5-hydroxylase / 2-methoxy-6-polyprenylphenol 4-hydroxylase: coq6.
  2-Polyprenyl-6-methoxy-1,4-benzoquinone <=> 2-Polyprenyl-3-methyl-6-methoxy-1,4-benzoquinone. 2-Polyprenyl-6-methoxy-1,4-benzoquinone + S-Adenosyl-L-methionine <=> 2-Polyprenyl-3-methyl-6-methoxy-1,4-benzoquinone + S-Adenosyl-L-homocysteine (R08774). Catalysed by 2-methoxy-6-polyprenyl-1,4-benzoquinol methylase: coq5.
  2-Polyprenyl-3-methyl-6-methoxy-1,4-benzoquinone <=> 2-Polyprenyl-3-methyl-5-hydroxy-6-methoxy-1,4-benzoquinone. 2-Polyprenyl-3-methyl-6-methoxy-1,4-benzoquinone + Reduced acceptor + Oxygen <=> 2-Polyprenyl-3-methyl-5-hydroxy-6-methoxy-1,4-benzoquinone + Acceptor + H2O (R08775, EC 1.14.13.-). Catalysed by 3-demethoxyubiquinol 3-hydroxylase: coq7.
  L-Homocysteine <=> L-Methionine. S-Methyl-L-methionine + L-Homocysteine <=> 2 L-Methionine (R11063, EC 2.1.1.10). Catalysed by homocysteine S-methyltransferase: zgc:172121 (119901151).
  UDP-glucose <=> D-Glucose 1-phosphate. UDP-glucose + H2O <=> UMP + D-Glucose 1-phosphate (R00287, EC 3.6.1.9). Catalysed by ectonucleotide pyrophosphatase/phosphodiesterase family member 1/3: 119907940, 119908154, enpp1.
  Sucrose <=> D-Glucose + D-Fructose. Sucrose + H2O <=> D-Fructose + D-Glucose (R00801, EC 3.2.1.20). Catalysed by maltase-glucoamylase: si; lysosomal alpha-glucosidase: gaa (119889149), 119896351, 119911252; neutral alpha-glucosidase C: ganc (119909905).
  D-Glucose 1-phosphate <=> alpha-D-Glucose 1,6-bisphosphate. 3-Phospho-D-glyceroyl phosphate + D-Glucose 1-phosphate <=> 3-Phospho-D-glycerate + alpha-D-Glucose 1,6-bisphosphate (R01660, EC 2.7.1.106). Catalysed by glucose-1,6-bisphosphate synthase: pgm2l1 (119883117).
  alpha,alpha-Trehalose <=> D-Glucose. alpha,alpha-Trehalose + H2O <=> 2 D-Glucose (R00010, EC 3.2.1.28). Catalysed by alpha,alpha-trehalase: treh (119882890).
  Cellobiose <=> D-Glucose. Cellobiose + H2O <=> 2 D-Glucose (R00306, EC 3.2.1.21). Catalysed by beta-glucosidase: gba3.
  Cellodextrin <=> Cellobiose. Cellodextrin + (n-2) H2O <=> (n-2) D-Glucose + Cellobiose (R02887, EC 3.2.1.21). Catalysed by beta-glucosidase: gba3.
  beta-D-Glucoside <=> D-Glucose. beta-D-Glucoside + H2O <=> D-Glucose + ROH (R03527, EC 3.2.1.21). Catalysed by beta-glucosidase: gba3.
  UDP-glucuronate <=> D-Glucuronate. UDP-glucuronate + H2O <=> UDP + D-Glucuronate (R08615, EC 2.4.1.17). Catalysed by glucuronosyltransferase: 119890514, 119890515, 119890516, 119890517, 119890649, 119891886, 119892485, 119892487, 119892488, 119893832, 119894628, 119895413, ugt5d1, 119902456, 119902457, 119903899, ugt5g1, 119914166, 119915487.
  D-Glucuronolactone <=> D-Glucarate. D-Glucuronolactone + NAD+ + 2 H2O <=> D-Glucarate + NADH + H+ (R02957, EC 1.2.1.3). Catalysed by aldehyde dehydrogenase (NAD+): aldh16a1, 119883021, 119883022, aldh3a2b, 119896906; aldehyde dehydrogenase family 9 member A1: 119901224, aldh9a1b, 119915248; aldehyde dehydrogenase family 7 member A1: aldh7a1.
  L-Arabitol <=> L-Arabinose. L-Arabitol + NAD+ <=> L-Arabinose + NADH + H+ (R01758, EC 1.1.1.21). Catalysed by aldehyde reductase: 119918239, akr1b1.2 (119918242), akr1b1.1 (119918243).
  L-Arabitol <=> L-Arabinose. L-Arabitol + NADP+ <=> L-Arabinose + NADPH + H+ (R01759, EC 1.1.1.21). Catalysed by aldehyde reductase: 119918239, akr1b1.2, akr1b1.1.
  (GlcNAc)3 (Man)3 (Asn)1 <=> (GlcNAc)3 (LFuc)1 (Man)3 (Asn)1. GDP-L-fucose + G00014 <=> GDP + G10770 (R09319, EC 2.4.1.68). Catalysed by glycoprotein 6-alpha-L-fucosyltransferase: fut8b.
  (Gal)1 (GlcNAc)3 (LFuc)1 (Man)3 (Asn)1 <=> (Gal)1 (GlcNAc)2 (LFuc)1 (Man)3 (Asn)1. G13057 + H2O <=> N-Acetyl-D-glucosamine + G13058 (R09323, EC 3.2.1.52). Catalysed by hexosaminidase: hexd (119918782).
  Indole-3-acetaldehyde <=> Indole-3-acetate. Indole-3-acetaldehyde + NAD+ + H2O <=> Indole-3-acetate + NADH + H+ (R02678, EC 1.2.1.3). Catalysed by aldehyde dehydrogenase (NAD+): aldh16a1, 119883021, 119883022, aldh3a2b, 119896906; aldehyde dehydrogenase family 9 member A1: 119901224, aldh9a1b, 119915248; aldehyde dehydrogenase family 7 member A1: aldh7a1.
  L-Tryptophan <=> Indolepyruvate. L-Tryptophan + H2O + Oxygen <=> Indolepyruvate + Ammonia + Hydrogen peroxide (R00677, EC 1.4.3.2). Catalysed by L-amino-acid oxidase: il4i1, 119896366, 119912615, 119912745, 119918947, 119918948.
  3,4-Dihydroxyphenylacetaldehyde <=> 3,4-Dihydroxyphenylacetate. 3,4-Dihydroxyphenylacetaldehyde + NAD+ + H2O <=> 3,4-Dihydroxyphenylacetate + NADH + H+ (R03300, EC 1.2.1.5). Catalysed by aldehyde dehydrogenase (NAD(P)+): aldh3b4, aldh3b1.
  3,4-Dihydroxyphenylacetaldehyde <=> 3,4-Dihydroxyphenylacetate. 3,4-Dihydroxyphenylacetaldehyde + NADP+ + H2O <=> 3,4-Dihydroxyphenylacetate + NADPH + H+ (R03302, EC 1.2.1.5). Catalysed by aldehyde dehydrogenase (NAD(P)+): aldh3b4, aldh3b1.
  L-Formylkynurenine <=> Formylanthranilate. L-Formylkynurenine + H2O <=> Formylanthranilate + L-Alanine (R03936, EC 3.7.1.3). Catalysed by kynureninase: kynu.
  Formylanthranilate <=> Anthranilate. Formylanthranilate + H2O <=> Formate + Anthranilate (R00988, EC 3.5.1.9). Catalysed by arylformamidase: afmid.

This pathway is Metabolic pathways - Micropterus salmoides (largemouth bass).
KEGG pathway msam01100
